AGORA2 Citrobacter amalonaticus Y19: Ubiquinone and other terpenoid-quinone biosynthesis
Organism: Citrobacter amalonaticus Y19
22 reactions and 19 genes.

1. oxidoreductase, EC 1.14.13.-
   2-Octaprenyl-3-methyl-6-methoxy-1,4-benzoquinone + NADPH + O2 -> H2O + NADP+ + 2-Octaprenyl-3-methyl-5-hydroxy-6-methoxy-1,4-benzoquinone  (cytosol)
   Genes: g.240294.CDS.2418 or g.240294.CDS.964
   MetaNetX MNXR60025

2. 3-demethylubiquinone-9 3-o-methyltransferase, EC 2.1.1.64
   S-Adenosyl-L-methionine + 2-Octaprenyl-3-methyl-5-hydroxy-6-methoxy-1,4-benzoquinone <-> S-Adenosyl-L-homocysteine + Ubiquinone-8  (cytosol)
   Genes: g.240294.CDS.2720
   MetaNetX MNXR85363

3. S-adenosylmethione:2-demthylmenaquinone methyltransferase (menaquinone 8)
   2-Demethylmenaquinone 8 + S-Adenosyl-L-methionine <-> S-Adenosyl-L-homocysteine + H+ + Menaquinone 8  (cytosol)
   Genes: g.240294.CDS.3384
   MetaNetX MNXR68360

4. 2-heptaprenyl-1,4-naphthoquinone methyltransferase (EC 2.1.1.163), EC 2.1.1.-
   S-Adenosyl-L-methionine + Demethylphylloquinone <-> S-Adenosyl-L-homocysteine + H+ + phylloquinone  (cytosol)
   Genes: g.240294.CDS.3384 or g.240294.CDS.3384
   MetaNetX MNXR74897

5. Chorismate pyruvate lyase, EC 4.1.3.40
   chorismate -> 4-hydroxybenzoate + Pyruvate  (cytosol)
   Genes: g.240294.CDS.223
   MetaNetX MNXR1161

6. Hydroxybenzoate octaprenyltransferase, EC 2.5.1.39
   4-hydroxybenzoate + all-trans-Octaprenyl diphosphate -> 3-Octaprenyl-4-hydroxybenzoate + Diphosphate  (cytosol)
   Genes: g.240294.CDS.750
   MetaNetX MNXR55621

7. Octaprenyl-hydroxybenzoate decarboxylase, EC 4.1.1.-
   3-Octaprenyl-4-hydroxybenzoate + H+ -> 2-Octaprenylphenol + CO2  (cytosol)
   Genes: g.240294.CDS.3158 or g.240294.CDS.4349 or g.240294.CDS.2260
   MetaNetX MNXR3978

8. R04987, EC 1.14.13.-
   2-Octaprenylphenol + H+ + NADPH + O2 -> 2-Octaprenyl-6-hydroxyphenol + H2O + NADP+  (cytosol)
   Genes: g.240294.CDS.3711
   MetaNetX MNXR15867

9. 2-octaprenyl-6-hydroxyphenol methylase, EC 2.1.1.222, 2.1.1.64
   2-Octaprenyl-6-hydroxyphenol + S-Adenosyl-L-methionine -> 2-Octaprenyl-6-methoxyphenol + S-Adenosyl-L-homocysteine + H+  (cytosol)
   Genes: g.240294.CDS.2720
   MetaNetX MNXR3953

10. 2-octaprenyl-6-methoxyphenol hydroxylase, EC 1.14.13.-
   2-Octaprenyl-6-methoxyphenol + O2 -> 2-Octaprenyl-6-methoxy-1,4-benzoquinone + H2O  (cytosol)
   Genes: g.240294.CDS.608
   MetaNetX MNXR80794

11. 2-octaprenyl-6-methoxyphenol hydroxylase (anaerobic), EC 1.14.13.-
   2-Octaprenyl-6-methoxyphenol + 2 ATP + 3 H2O + NAD+ -> 2-Octaprenyl-6-methoxy-1,4-benzoquinol + 2 ADP + 3 H+ + NADH + 2 phosphate  (cytosol)

12. 2-Octaprenyl-6-methoxy-benzoquinol methylase, EC 2.1.1.201
   2-Octaprenyl-6-methoxy-1,4-benzoquinol + S-Adenosyl-L-methionine -> 2-Octaprenyl-3-methyl-6-methoxy- 1,4-benzoquinol + S-Adenosyl-L-homocysteine + H+  (cytosol)
   MetaNetX MNXR69584

13. 2-Octaprenyl-3-methyl-6-methoxy-1,4-benzoquinol hydroxylase (anaerobic), EC 1.14.13.-
   2-Octaprenyl-3-methyl-6-methoxy- 1,4-benzoquinol + 2 ATP + 3 H2O + NAD+ -> 2-Octaprenyl-3-methyl-5-hydroxy-6-methoxy-1,4-benzoquinol + 2 ADP + 3 H+ + NADH + 2 phosphate  (cytosol)
   MetaNetX MNXR69587

14. 3-Dimethylubiquinonol 3-methyltransferase, EC 2.1.1.64
   2-Octaprenyl-3-methyl-5-hydroxy-6-methoxy-1,4-benzoquinol + S-Adenosyl-L-methionine -> S-Adenosyl-L-homocysteine + H+ + Ubiquinol-8  (cytosol)
   MetaNetX MNXR1632

15. 2-Octaprenylphenol hydroxylase (anaerobic)
   2-Octaprenylphenol + 2 ATP + 3 H2O + NAD+ -> 2-Octaprenyl-6-hydroxyphenol + 2 ADP + 3 H+ + NADH + 2 phosphate  (cytosol)
   MetaNetX MNXR3981

16. isochorismate synthase, EC 5.4.99.6
   chorismate <-> Isochorismate  (cytosol)
   Genes: g.240294.CDS.2890 or g.240294.CDS.2184
   MetaNetX MNXR3070

17. 2-succinyl-5-enolpyruvyl-6-hydroxy-3-cyclohexene-1-carboxylic-acid synthase, EC 2.2.1.9
   2-Oxoglutarate + H+ + Isochorismate -> 2-Succinyl-5-enolpyruvyl-6-hydroxy-3-cyclohexene-1-carboxylate + CO2  (cytosol)
   Genes: g.240294.CDS.2790
   MetaNetX MNXR57284

18. 2-succinyl-6-hydroxy-2,4-cyclohexadiene-1-carboxylate synthase, EC 4.2.99.20
   2-Succinyl-5-enolpyruvyl-6-hydroxy-3-cyclohexene-1-carboxylate -> 2-Succinyl-6-hydroxy-2,4-cyclohexadiene-1-carboxylate + Pyruvate  (cytosol)
   Genes: g.240294.CDS.2629
   MetaNetX MNXR57288

19. O-succinylbenzoate-CoA synthase, EC 4.2.1.-
   2-Succinyl-6-hydroxy-2,4-cyclohexadiene-1-carboxylate -> H2O + o-Succinylbenzoate  (cytosol)
   Genes: g.240294.CDS.2135
   MetaNetX MNXR4945

20. o-succinylbenzoate-CoA ligase, EC 6.2.1.26
   ATP + CoA + o-Succinylbenzoate -> AMP + Diphosphate + O-Succinylbenzoyl-CoA  (cytosol)
   Genes: g.240294.CDS.2093
   MetaNetX MNXR4944

21. naphthoate synthase, EC 4.1.3.36
   O-Succinylbenzoyl-CoA -> CoA + 1,4-Dihydroxy-2-naphthoate  (cytosol)
   Genes: g.240294.CDS.2634 or g.240294.CDS.776
   MetaNetX MNXR3857

22. 1,4-dihydroxy-2-naphthoate octaprenyltransferase, EC 2.5.1.74
   1,4-Dihydroxy-2-naphthoate + H+ + all-trans-Octaprenyl diphosphate -> 2-Demethylmenaquinol 8 + CO2 + Diphosphate  (cytosol)
   MetaNetX MNXR55224

Genes: g.240294.CDS.2418, g.240294.CDS.964, g.240294.CDS.608, g.240294.CDS.3384, g.240294.CDS.223, g.240294.CDS.2720, g.240294.CDS.750, g.240294.CDS.2890, g.240294.CDS.2184, g.240294.CDS.3711, g.240294.CDS.2634, g.240294.CDS.776, g.240294.CDS.3158, g.240294.CDS.4349, g.240294.CDS.2260, g.240294.CDS.2790, g.240294.CDS.2629, g.240294.CDS.2093, g.240294.CDS.2135